Reactions with no subsystem in Streptococcus pneumoniae ATCC 700669
Subsystem of AGORA2 Streptococcus pneumoniae ATCC 700669, a genome-scale metabolic model of Streptococcus pneumoniae ATCC 700669, version 2.01. It holds 4 reactions and 5 genes.

reaction | equation | compartment | EC | gene rule | PMID
ATPS4: ATP synthase (four protons for one ATP) | ADP [cytosol] + 4 H+ [extracellular space] + phosphate [cytosol] => ATP [cytosol] + H2O [cytosol] + 3 H+ [cytosol] | several | 3.6.3.14 | SPN23F_RS07430 and SPN23F_RS07425 and unknown gene and SPN23F_RS07435 and unknown genes and SPN23F_RS07445 and unknown gene and SPN23F_RS07440 | -
TMAOR1: Trimethylamine N-oxide reductase (menaquinol 8) | H+ + Menaquinol 8 + Trimethylamine N-oxide => H2O + Menaquinone 8 + trimethylamine | cytosol | 1.6.6.9 | - | -
bio1 | 0.0079397 10-Formyltetrahydrofolate + 0.0079397 2-Demethylmenaquinone 8 + 0.0079397 5-Methyltetrahydrofolate + 0.0079397 acyl carrier protein + 0.0018061 Peptidoglycan polymer (n subunits) + 0.0079397 Adenosylcobalamin + 0.0018061 Anteisoheptadecanoyllipoteichoic acid (n=24), linked, unsubstituted + 0.0018061 Anteisoheptadecanoyllipoteichoic acid (n=24), linked, N-acetyl-D-glucosamine + 0.0018061 Anteisoheptadecanoyllipoteichoic acid (n=24), linked, D-alanine substituted + 0.0018061 Anteisoheptadecanoyllipoteichoic acid (n=24), linked, glucose substituted + 0.26756 L-alanine + 0.0079397 S-Adenosyl-L-methionine + 0.1934 L-arginine + 0.14833 L-asparagine + 0.14833 L-aspartate + 41.2914 ATP + 0.0079397 calcium(2+) + 0.0079397 Chloride + 0.0085871 cardiolipin (tetraoctadecanoyl, n-C18:0) + 0.0085871 cardiolipin (14-methyl-hexadecanoyl, anteiso-C17) + 0.0085871 cardiolipin (15-methyl-hexadecanoyl, iso-C17) + 0.0079397 CoA + 0.0079397 Co2+ + 0.026124 CTP + 0.0079397 Cu2+ + 0.056954 L-cysteine + 0.01626 dATP + 0.010616 dCTP + 0.010616 dGTP + DNA replication + 0.01626 dTTP + 0.0079397 FAD + 0.0079397 Fe2+ + 0.0079397 Fe3+ + 0.261 L-glutamine + 0.261 L-glutamate + 0.40933 Glycine + 0.0018061 glycerol teichoic acid (n=45), linked, unsubstituted + 0.0018061 glycerol teichoic acid (n=45), linked, D-ala substituted + 0.0018061 glycerol teichoic acid (n=45), linked, glucose substituted + 0.0079397 Reduced glutathione + 0.042403 GTP + 41.257 H+ + 0.081948 L-histidine + 0.0018061 Isoheptadecanoyllipoteichoic acid (n=24), linked, unsubstituted + 0.0018061 Isoheptadecanoyllipoteichoic acid (n=24), linked, N-acetyl-D-glucosamine + 0.0018061 Isoheptadecanoyllipoteichoic acid (n=24), linked, D-alanine substituted + 0.0018061 Isoheptadecanoyllipoteichoic acid (n=24), linked, glucose substituted + 0.27043 L-isoleucine + 0.0079397 potassium + 0.34746 L-leucine + 0.3237 L-lysine + 0.1135 L-methionine + 0.0079397 magnesium + 0.0079397 Mn2+ + 0.0079397 Menaquinone 8 + 0.0079397 NAD+ + 0.0079397 NADP+ + 0.0085871 phosphatidylethanolamine (dioctadecanoyl, n-C18:0) + 0.0085871 Phosphatidylethanolamine (14-methyl-hexadecanoyl, anteiso-C17) + 0.0085871 Phosphatidylethanolamine (15-methyl-hexadecanoyl, iso-C17) + 0.0085871 Phosphatidylglycerol (dioctadecanoyl, n-C18:0) + 0.0085871 Phosphatidylglycerol (14-methyl-hexadecanoyl, anteiso-C17) + 0.0085871 Phosphatidylglycerol (15-methyl-hexadecanoyl, iso-C17) + 0.17619 L-phenylalanine + 0.0079397 Protoheme + 0.16103 L-proline + Protein biosynthesis + 0.0079397 Putrescine + 0.0079397 Pyridoxal 5-phosphate + 0.0079397 Ubiquinone-8 + 0.0079397 Riboflavin + RNA transcription + 0.21675 L-serine + 0.0079397 Siroheme + 0.0079397 sulfate + 0.0079397 Spermidine + 0.0018061 Stearoyllipoteichoic acid (n=24), linked, unsubstituted + 0.0018061 Stearoyllipoteichoic acid (n=24), linked, N-acetyl-D-glucosamine + 0.0018061 Stearoyllipoteichoic acid (n=24), linked, D-alanine substituted + 0.0018061 Stearoyllipoteichoic acid (n=24), linked, glucose substituted + 0.0018061 minor teichoic acid (acetylgalactosamine glucose phosphate, n=30) + 0.0079397 5,6,7,8-Tetrahydrofolate + 0.0079397 Thiamine diphosphate + 0.18684 L-threonine + 0.054496 L-tryptophan + 0.11104 L-tyrosine + 0.0018061 Undecaprenyl diphosphate + 0.028225 UTP + 0.30772 L-valine + 0.0079397 Zinc => 0.0072242 Peptidoglycan polymer (n-1 subunits) + 41.257 ADP + 0.0079397 apoprotein + Produced biomass + 0.0079397 Cobinamide + 0.0079397 5,6-Dimethylbenzimidazole + 45.354 H2O + 41.2491 phosphate + 0.1849 Diphosphate | cytosol | - | - | -
TMAOR2: Trimethylamine N-oxide reductase (demethylmenaquinol 8) | 2-Demethylmenaquinol 8 + H+ + Trimethylamine N-oxide => 2-Demethylmenaquinone 8 + H2O + trimethylamine | cytosol | 1.6.6.9 | - | -

Genes: SPN23F_RS07430, SPN23F_RS07425, SPN23F_RS07435, SPN23F_RS07445, SPN23F_RS07440